One subsystem of KBase model GCF_001318345.1, a genome-scale metabolic model of Bacteroides cellulosilyticus: 12 reactions and 11 genes.
The model file names no subsystems; reactions are grouped by the subsystem or pathway that their identifiers have in BiGG, VMH, KEGG or MetaCyc, so a group may be only a fragment of its pathway.

reaction | equation | compartment | EC | gene rule | PMID
Nicotinamide ribonucleotide phosphohydrolase | H2O + Nicotinamide ribonucleotide => Phosphate + N-Ribosylnicotinamide | cytosol | 3.1.3.5 | BcellWH2_RS09830 and BcellWH2_RS09835 and BcellWH2_RS03340 | -
N-Ribosylnicotinamide:orthophosphate ribosyltransferase | Phosphate + N-Ribosylnicotinamide <=> H+ + Nicotinamide + Ribose 1-phosphate | cytosol | 2.4.2.1 | BcellWH2_RS07135 and BcellWH2_RS22335 | -
Nicotinate D-ribonucleoside:orthophosphate ribosyltransferase | Phosphate + Nicotinate D-ribonucleoside <=> H+ + Niacin + Ribose 1-phosphate | cytosol | 2.4.2.1 | BcellWH2_RS07135 and BcellWH2_RS22335 | -
Nicotinate D-ribonucleotide:diphosphate phosphoribosyltransferase | PRPP + Niacin => PPi + Nicotinate ribonucleotide | cytosol | 2.4.2.11 | - | -
Nicotinate D-ribonucleotide phosphohydrolase | H2O + Nicotinate ribonucleotide => Phosphate + Nicotinate D-ribonucleoside | cytosol | 3.1.3.5 | BcellWH2_RS09830 and BcellWH2_RS09835 and BcellWH2_RS03340 | -
ATP:nicotinamide-nucleotide adenylyltransferase | ATP + Nicotinate ribonucleotide <=> PPi + Deamido-NAD | cytosol | 2.7.7.1, 2.7.7.18 | BcellWH2_RS06680 | -
Deamido-NAD+:L-glutamine amido-ligase (AMP-forming) | H2O + ATP + L-Glutamine + Deamido-NAD => NAD + PPi + AMP + L-Glutamate + 2 H+ | cytosol | 6.3.5.1 | BcellWH2_RS04530 | -
deamido-NAD+:ammonia ligase (AMP-forming) | ATP + NH3 + Deamido-NAD => NAD + PPi + AMP + 2 H+ | cytosol | 6.3.1.5, 6.3.5.1 | BcellWH2_RS04530 | -
ATP:NAD+ 2'-phosphotransferase | ATP + NAD <=> NADP + ADP + H+ | cytosol | 2.7.1.23 | BcellWH2_RS08540 | -
L-aspartate:oxygen oxidoreductase | O2 + L-Aspartate => H2O2 + H+ + Iminoaspartate | cytosol | 1.4.3.16 | BcellWH2_RS13750 | -
glycerone phosphate:iminosuccinate alkyltransferase (cyclizing) | Glycerone-phosphate + Iminoaspartate => 2 H2O + Phosphate + Quinolinate | cytosol | 2.5.1.72 | BcellWH2_RS13505 | -
Nicotinate-nucleotide:pyrophosphate phosphoribosyltransferase (carboxylating) | H+ + PRPP + Quinolinate => CO2 + PPi + Nicotinate ribonucleotide | cytosol | 2.4.2.19 | BcellWH2_RS24825 | -

Subsystem: Nicotinate and nicotinamide metabolism